One subsystem of filtered-Reactions.tbl (DriesClose/Validation-PaRMMoSaHN), a genome-scale metabolic model of an organism or community that the file does not name: 3 reactions and 4 genes.

1. Acetyl-CoA:acetyl-CoA C-acetyltransferase, EC 2.3.1.16, 2.3.1.9
   2 Acetyl-CoA <=> CoA + Acetoacetyl-CoA  (cytosol)
   Genes: BCPNCO_14705 or BCPNCO_19510

2. butanoyl-CoA:acetyl-CoA C-butanoyltransferase, EC 2.3.1.9, 2.3.1.16
   Acetyl-CoA + Butyryl-CoA <=> CoA + 3-Oxohexanoyl-CoA  (cytosol)
   Genes: BCPNCO_14705 or BCPNCO_19510

3. pyruvate ferredoxin oxidoreductase, EC 1.2.7.1
   H+ + CO2 + Acetyl-CoA + 2 Reducedferredoxin <=> Pyruvate + CoA + 2 Oxidizedferredoxin  (cytosol)
   Genes: BCPNCO_11425 or BCPNCO_12770

Subsystem: isopropanol biosynthesis (engineered)